A KEGG organism pathway
Organism: Pseudoalteromonas sp. NC201 (Prokaryotes > Bacteria > other Gammaproteobacteria > Pseudoalteromonas)
Derived from the reference map by orthology, which does not show that the pathway is active here.

Reactions
  Gangliotriaosylceramide-II3 sulfate => Lactosylceramide sulfate. Gangliotriaosylceramide-II3 sulfate + H2O <=> Lactosylceramide sulfate + N-Acetyl-D-galactosamine (R12963, EC 3.2.1.52). Catalysed by hexosaminidase: chb2 (PNC201_17625), exo_I2 (PNC201_20775), chb3 (PNC201_20780), exo_I1 (PNC201_20395), chb1 (PNC201_02650).
  Globoside => alpha-D-Galactosyl-(1->4)-beta-D-galactosyl-(1->4)-beta-D-glucosyl-(1<->1)-ceramide. alpha-D-Galactosyl-(1->4)-beta-D-galactosyl-(1->4)-beta-D-glucosyl-(1<->1)-ceramide + N-Acetyl-D-galactosamine <=> Globoside + H2O (R04184, EC 3.2.1.52). Catalysed by hexosaminidase: chb2, exo_I2, chb3, exo_I1, chb1.
  N-Acetyl-D-galactosaminyl-(N-acetylneuraminyl)-D-galactosyl-D-glucosylceramide => GM3. N-Acetyl-D-galactosaminyl-(N-acetylneuraminyl)-D-galactosyl-D-glucosylceramide + H2O <=> GM3 + N-Acetyl-D-galactosamine (R04586, EC 3.2.1.52). Catalysed by hexosaminidase: chb2, exo_I2, chb3, exo_I1, chb1.
  GA2 => Lactosylceramide. GA2 + H2O <=> Lactosylceramide + N-Acetyl-D-galactosamine (R03492, EC 3.2.1.52). Catalysed by hexosaminidase: chb2, exo_I2, chb3, exo_I1, chb1.

This pathway is Sphingolipid metabolism - Pseudoalteromonas sp. NC201.
KEGG pathway psen00600
Class: Metabolism > Lipid metabolism
